Eggerthella lenta DSM 2243 (maitevs/proyecto_redes), a genome-scale metabolic model of Eggerthella lenta DSM 2243: subsystems with one or two reactions
The model file names no subsystems; reactions are grouped by the subsystem or pathway that their identifiers have in BiGG, VMH, KEGG or MetaCyc, so a group may be only a fragment of its pathway.

- Formate + NAD+ => CO2 + NADH in the cytosol. Formate Dehydrogenase (EC 1.2.1.2), encoded by g_1738_peg_210 or g_1738_peg_2162 or g_1738_peg_3104 or g_1738_peg_1353 or g_1738_peg_2871 or g_1738_peg_1437 or g_1738_peg_335 or g_1738_peg_885 or g_1738_peg_2857 or g_1738_peg_442 or g_1738_peg_269 or g_1738_peg_55 or g_1738_peg_2825 or g_1738_peg_564 or g_1738_peg_477 or g_1738_peg_3172 or g_1738_peg_465 or g_1738_peg_2984 or g_1738_peg_2605 or g_1738_peg_2685 or g_1738_peg_2647.
Subsystem: Methane metabolism

- L-glutamate + L-cysteinylglycine + H+ => H2O + Reduced glutathione in the cytosol. Gamma-glutamyltransferase, no gene assigned.
- 2 Reduced glutathione + Hydrogen peroxide => Oxidized glutathione + 2 H2O in the cytosol. Glutathione Peroxidase, encoded by g_1738_peg_2837.
Subsystem: Glutathione metabolism

- ATP-energy + H+ + Sulfate => 5-adenylyl sulfate(2-) + Diphosphate in the cytosol. Sulfate Adenylyltransferase (EC 2.7.7.4), encoded by 479437_5_1804_11_peg or 479437_5_1805_4_peg.
Subsystem: Nucleotides

- ATP-energy + H2O + Selenide => AMP + phosphate + Selenophosphate in the cytosol. Selenophosphate Synthase (EC 2.7.9.3), encoded by g_1738_peg_2183.
Subsystem: Selenoamino acid metabolism

- Crotonoyl-CoA(4-) + H+ + NADH <=> Butanoyl-CoA + NAD+ in the cytosol. Acyl-CoA dehydrogenase (butanoyl-CoA) (EC 1.3.1.44, 1.3.1.9, 1.3.99.2), encoded by g_1738_peg_2527.
Subsystem: Fatty Acid Degradation

- 2 (R)2-methylbutyrylCoA + O2 => 2 2-methylcrotonoyl-CoA(4-) + 2 H2O in the cytosol. (S)-2-methylbutanoyl-CoA:oxygen 2,3-oxidoreductase (EC 1.3.99.2), encoded by g_1738_peg_2527.
- 7 Isopentenyl diphosphate + Trans,trans,cis-geranylgeranyl diphosphate => 7 Diphosphate + Undecaprenyl diphosphate in the cytosol. Di-trans,poly-cis-Decaprenyl-diphosphate:isopentenyl-diphosphate, encoded by g_1738_peg_2367.
Subsystem: Lipids

- Adenosyl cobinamide + GTP => Adenosyl cobinamide phosphate + GDP + H+ in the cytosol. Adenosyl cobinamide kinase (GTP), no gene assigned.
Subsystem: Vitamin B12 metabolism

- Allophanate + 3 H+ + H2O => 2 CO2 + 2 Ammonium in the cytosol. Allophanate hydrolase (EC 3.5.1.54), encoded by g_1738_peg_946 and g_1738_peg_808.
- CO2 + H2O <=> H+ + Bicarbonate in the cytosol. Carboxylic Acid Dissociation, encoded by g_1738_peg_367.
Subsystem: Nitrogen metabolism

- ATP-energy + Cob(I)yrinate a,c diamide + H+ => Adenosyl cobyrinate diamide + Triphosphate(5-) in the cytosol. Cob(I)yrinic acid a,c-diamide adenosyltransferase (EC 2.5.1.17), encoded by 479437_5_1047_31_peg.
Subsystem: Porphyrin and chlorophyll metabolism

- ATP-energy + Glycine + 5-Phospho-beta-D-ribosylamine => ADP + N1-(5-Phospho-D-ribosyl)glycinamide + H+ + phosphate in the cytosol. Phosphoribosylglycinamide synthetase, encoded by 479437_5_35_peg.
- 10-Formyltetrahydrofolate + N1-(5-Phospho-D-ribosyl)glycinamide => N2-Formyl-N1-(5-phospho-D-ribosyl)glycinamide + H+ + 5,6,7,8-Tetrahydrofolate in the cytosol. Phosphoribosylglycinamide formyltransferase, irreversible, encoded by 479437_5_763_3_peg.
Subsystem: Purine synthesis

- ATP-energy + Bicarbonate + Pyruvate => ADP + H+ + Oxaloacetate + phosphate in the cytosol. Pyruvate carboxylase (EC 6.4.1.1), encoded by g_1738_peg_2766.
Subsystem: TCA cycle

- ATP-energy + phosphate + Pyruvate => AMP + H+ + Phosphoenolpyruvate + Diphosphate in the cytosol. Pyruvate,phosphate dikinase. (EC 2.7.9.1), encoded by g_1738_peg_1881.
Subsystem: Central Metabolism

- H+ + Pyruvate + Thiamine diphosphate => CO2 + Hydroxy ethyl Thiamin diphosphate in the cytosol. Pyruvatethiamin diphosphate acetaldehydetransferase, encoded by g_1738_peg_2578 and g_1738_peg_2802.
Subsystem: Energy Production and Conversion

- (S)-2-Acetolactate + Thiamine diphosphate <=> Hydroxy ethyl Thiamin diphosphate + Pyruvate in the cytosol. 2-Acetolactate pyruvate-lyase (carboxylating) (EC 2.2.1.6), encoded by 479437_5_1941_7_peg or 479437_5_1942_6_peg.
- Glyceraldehyde 3-phosphate + L-glutamine + D-ribulose 5-phosphate(2-) => L-glutamate + H+ + 3 H2O + phosphate + Pyridoxal 5-phosphate in the cytosol. Pyridoxine biosynthesis glutamine amidotransferase, encoded by g_1738_peg_2311 or g_1738_peg_2873.
Subsystem: Amino Acid Metabolism

- Acetyl phosphate + H2O => Acetate + H+ + phosphate in the cytosol. Acylphosphatase (2) (EC 3.6.1.7), encoded by g_1738_peg_418.
Subsystem: Pyruvate Met

- CTP + Glycerol 3-phosphate + H+ => CDP-glycerol + Diphosphate in the cytosol. Glycerol-3-phosphate cytidylyltransferase (EC 2.7.7.39), no gene assigned.
- All-trans-Hexaprenyl diphosphate + Isopentenyl diphosphate => All-trans-Heptaprenyl diphosphate + Diphosphate in the cytosol. Trans-hexaprenyltranstransferase (EC 2.5.1.-), encoded by unknown gene and g_1738_peg_1696.
Subsystem: Teichoic acid biosynthesis

- 2-Oxoglutarate + L-Histidinol phosphate <=> L-glutamate + 3-(Imidazol-4-yl)-2-oxopropyl phosphate in the cytosol. Histidinol-phosphate aminotransferase (EC 2.6.1.9), encoded by 479437_5_1110_9_peg.
Subsystem: Amino acids and related molecules

- S-Acetyldihydrolipoamide + CoA <=> Acetyl-CoA + Dihydrolipoamide in the cytosol. Pyruvate dehydrogenase (dihydrolipoamide) reversible (EC 2.3.1.12, 2.3.1.168), no gene assigned.
Subsystem: Gluconeogenesis

- 2 H+ [cytosol] + Menaquinol 8 [cytosol] + 0.5 O2 [cytosol] => 2 H+ [extracellular] + H2O [cytosol] + Menaquinone 8 [cytosol]. Cytochrome oxidase bd (menaquinol-8: 2 protons), encoded by 479437_5_250_peg or 479437_5_251_peg.
Subsystem: Redox Metabolism

- 2-Octaprenyl-6-methoxy-1,4-benzoquinone + S-Adenosyl-L-methionine => 2-Octaprenyl-3-methyl-6-methoxy-1,4-benzoquinone + S-Adenosyl-L-homocysteine + H+ in the cytosol. URFGTT (EC 2.1.1.163, 2.1.1.201), encoded by 479437_5_2912_13_peg.
Subsystem: Ubiquinone Biosynthesis

- AMP + Triphosphate(5-) <=> ADP + Diphosphate in the cytosol. Adenylate kinase (Inorganic triphosphate) (EC 2.7.4.3), encoded by g_1738_peg_2998.
- ATP-energy + Ammonium + UTP => ADP + CTP + 2 H+ + phosphate in the cytosol. CTP Synthase (NH3) (EC 6.3.4.2), encoded by g_1738_peg_1304.
Subsystem: Nucleotide Metabolism

- Biotinyl-5-AMP + Diphosphate => ATP-energy + Biotin + H+ in the cytosol. Biotin-[acetyl-CoA-carboxylase] ligase, irreversible, encoded by g_1738_peg_563 or g_1738_peg_2568.
- Holocarboxylase (biotin covalent bound to Lys residue of apoC) + ATP-energy + Bicarbonate => ADP + Carboxybiotin-carboxyl-carrier protein + H+ + phosphate in the cytosol. Biotin-carboxyl-carrier-protein carbon-dioxide ligase ADP-forming, irreversible, encoded by g_1738_peg_785 and g_1738_peg_2243 and g_1738_peg_2568 and (g_1738_peg_563 or g_1738_peg_2568).
Subsystem: Biotin metabolism

- CTP + H+ + H2O => Ammonium + UTP in the cytosol. DCTP deaminase (EC 3.5.4.13), encoded by g_1738_peg_1827.
Subsystem: Pyrimidine metabolism

- 2-Amino-4-hydroxy-6-hydroxymethyl-7,8-dihydropteridine + 4-Aminobenzoate => Dihydropteroate + H2O in the cytosol. Dihydropteroate synthase, encoded by g_1738_peg_145.
Subsystem: Folate biosynthesis

- D-Fructose 1-phosphate <=> Dihydroxyacetone phosphate + D-Glyceraldehyde in the cytosol. D-Fructose 1-Phosphate D-Glyceraldehyde-3-Phosphate-Lyase (EC 4.1.2.13), encoded by g_1738_peg_1578.
Subsystem: Fructose and mannose metabolism

- Fe2+ + Protoporphyrin => 2 H+ + Protoheme in the cytosol. Ferrochelatase, Cytosol, encoded by g_1738_peg_1155.
Subsystem: Heme synthesis

- Farnesyl diphosphate + Isopentenyl diphosphate => Diphosphate + Trans,trans,cis-geranylgeranyl diphosphate in the cytosol. Farnesyltranstransferase (Trans, Trans, Cis-Geranylgeranyl Diphosphate-Generating) (EC 2.5.1.-), encoded by g_1738_peg_2367.
Subsystem: N-Glycan biosynthesis

- ATP-energy + Ammonium + Undecaprenyl-diphospho-N-acetylmuramoyl-(N-acetylglucosamine)-L-ala-D-glu-meso-2,6-diaminopimeloyl-D-ala-D-ala => ADP + H+ + phosphate + Undecaprenyl-diphospho-N-acetylmuramoyl-(N-acetylglucosamine)-L-alanyl-D-glutaminyl-meso-2,6-diaminopimeloyl-D-alanyl-D-alanine in the cytosol. Glutamine synthetase (uaagmda) (EC 6.3.1.2), encoded by g_1738_peg_2290.
Subsystem: Peptidoglycan biosynthesis

- Glycylphenylalanine + H2O <=> Glycine + L-phenylalanine in the cytosol. Hydrolysis of Glycylphenylalanine (EC 3.4.11.2, 3.4.13), encoded by g_1738_peg_2002 or g_1738_peg_3131 or g_1738_peg_2730.
Subsystem: Alternate Carbon and Nitrogen source, Dipeptide Metabolism

- ATP-energy + IDP(3-) <=> ADP + ITP(3-) in the cytosol. Nucleoside-Diphosphate Kinase (ATP:IDP) (EC 2.7.4.6), encoded by g_1738_peg_1717.
- Allantoin [extracellular] + H+ [extracellular] <=> Allantoin [cytosol] + H+ [cytosol]. Allatoin transport in via proton symport, encoded by g_1738_peg_1141 or g_1738_peg_693.
Subsystem: Purine metabolism

- Orotate + 5-Phospho-alpha-D-ribose 1-diphosphate => Orotidine 5-phosphate + Diphosphate in the cytosol. Orotidine-5'-phosphate pyrophosphate phosphoribosyltransferase, encoded by 479437_5_301_13_peg.
Subsystem: Pyrimidine synthesis

- H2O + Diphosphate => H+ + 2 phosphate in the cytosol. Inorganic Diphosphatase (EC 3.6.1.1), encoded by g_1738_peg_1206.
- ATP-energy + Oxaloacetate => ADP + CO2 + Phosphoenolpyruvate in the cytosol. Phosphoenolpyruvate carboxykinase (EC 4.1.1.49), no gene assigned.
Subsystem: Anaplerotic Reactions

- D-4-Phosphopantothenate + ATP-energy + L-cysteine => N-((R)-4-Phosphopantothenoyl)-L-cysteine + AMP + H+ + Diphosphate in the cytosol. Phosphopantothenate-Cysteine Ligase (EC 6.3.2, 6.3.2.5), encoded by g_1738_peg_1927.
Subsystem: CoA Biosynthesis

- Hydrogen peroxide + Reduced thioredoxin => 2 H2O + Oxidized thioredoxin in the cytosol. Hydrogen peroxide reductase (thioredoxin) (EC 1.11.1.15, 1.11.1.16), encoded by g_1738_peg_2056.
Subsystem: Cofactor and Prosthetic Group Metabolism

- ATP-energy + Thiamin => AMP + H+ + Thiamine diphosphate in the cytosol. Thiamin Pyrophosphokinase (Ec 2.7.6.2), encoded by g_1738_peg_2788.
- 5-amino-1-(5-phospho-D-ribosyl)imidazole + H2O => 4-Amino-5-hydroxymethyl-2-methylpyrimidine + Glycolaldehyde + 0.5 O2 + phosphate in the cytosol. 4-amino-5-hydroxymethyl-2-methylpyrimidine synthetase, encoded by g_1738_peg_2863.
Subsystem: Thiamine metabolism

- UDP-N-acetyl-alpha-D-glucosamine(2-) <=> UDP-N-acetyl-D-galactosamine(2-) in the cytosol. UDP-N-Acetylglucosamine 4-Epimerase (EC 5.1.3.2, 5.1.3.7), encoded by g_1738_peg_223.
Subsystem: Aminosugars metabolism

- 2 Hydrogen peroxide => 2 H2O + O2 in the cytosol. Hydrogen-Peroxide:Hydrogen-Peroxide Oxidoreductase Ec:1.11.1.6, encoded by g_1738_peg_185.
Subsystem: ROS Detoxification

- H+ + Nicotinate + 5-Phospho-alpha-D-ribose 1-diphosphate => Nicotinate-D-ribonucleotide + Diphosphate in the cytosol. NAPRTase (EC 2.4.2.11), encoded by g_1738_peg_2557.
Subsystem: Nicotinate and nicotinamide metabolism

- 5-amino-1-(5-phospho-D-ribosyl)imidazole-4-carboxylate + H+ => 5-amino-1-(5-phospho-D-ribosyl)imidazole + CO2 in the cytosol. 5aizc decarboxylase, encoded by g_1738_peg_36.
Subsystem: Purine catabolism

- 5-Carboxy-2-oxohept-3-enedioate + H+ => 2-Hydroxyhepta-2-4-dienedioate + CO2 in the cytosol. 5 carboxy 2 oxohept 3 enedioate decarboxylation, encoded by g_1738_peg_740.
- S-Adenosyl-L-methionine + NADPH + L-tyrosine <=> 5-Deoxyadenosine + H+ + Iminoglycine + L-methionine + NADP+ + P-Cresol in the cytosol. 2-iminoacetate synthase, encoded by 479437_5_1802_peg.
Subsystem: Tyrosine metabolism

- N(2)-acetyl-L-ornithine + H2O <=> Acetate + L-Ornithine in the cytosol. Acetylornithine deacetylase, reversible, encoded by 479437_5_2415_peg.
Subsystem: UREA CYCLE

- H2O + (R)-S-lactoylglutathionate(1-) => Reduced glutathione + H+ + D-lactate in the cytosol. Hydroxyacylglutathione Hydrolase (EC 3.1.2.6), encoded by g_1738_peg_2997.
Subsystem: Methylglyoxal Metabolism

- L-Arogenate + Oxaloacetate <=> L-aspartate + Prephenate in the cytosol. L-arogenate:2-oxoglutarate aminotransferase, encoded by 479437_5_1110_20_peg or 479437_5_164_21_peg or 479437_5_196_21_16_peg or 479437_5_196_21_16_peg.
Subsystem: Phenylalanine metabolism

- H2O + Nicotinate-D-ribonucleotide => Nicotinate-D-ribonucleoside + phosphate in the cytosol. Nicotinate D-Ribonucleotide Phosphohydrolase (EC 3.1.3.-, 3.1.3.5), encoded by g_1738_peg_582.
Subsystem: NAD Metabolism

- H2O + NMN => phosphate + N-Ribosylnicotinamide in the cytosol. 5-Nucleotidase (dTMP) (EC 3.1.3.35, 3.1.3.5, 3.1.3.89), encoded by g_1738_peg_582.
Subsystem: Vitamin B2 metabolism

- 6 Ferricytochrome c + 2 H2O + Ammonium <=> 6 Ferrocytochrome C + 8 H+ + Nitrite in the cytosol. Cytochrome c nitrite reductase, encoded by g_1738_peg_2531.
Subsystem: Nitrate Reduction Pathway

- H2O + Phosphonoacetaldehyde => Acetaldehyde + phosphate in the cytosol. Phosphonoacetaldehyde hydrolase, encoded by g_1738_peg_1182.
Subsystem: aminophosphonate metabolism

- L-Ribulose 5-phosphate <=> L-Xylulose 5-phosphate in the cytosol. L-ribulose-5-phosphate 3-epimerase, encoded by 479437_5_1392_38_peg.
- H2O + 2 NAD+ + UDPglucose <=> 3 H+ + 2 NADH + UDP-D-glucuronate in the cytosol. UDPglucoseNAD+ oxidoreductase, encoded by g_1738_peg_2573.
Subsystem: Pentose and glucuronate interconversions

- DTDP-4-dehydro-6-deoxy-L-mannose(2-) + H+ + NADPH <=> DTDP-L-rhamnose + NADP+ in the cytosol. DTDP-4-dehydrorhamnose reductase, reversible, encoded by g_1738_peg_2991.
Subsystem: Lipopolysaccharide biosynthesis

- 2-Demethylmenaquinone 7 + CO2 + NADH + Diphosphate => 1,4-Dihydroxy-2-naphthoate + All-trans-Heptaprenyl diphosphate + NAD+ in the cytosol. 1,4-dihydroxy-2-naphthoate polyprenyltransferase, no gene assigned.
Subsystem: Coenzymes and prosthetic groups

- ATP-energy + Glycerone => ADP + Dihydroxyacetone phosphate + H+ in the cytosol. Dihydroxyacetone kinase (EC 2.7.1.29), encoded by g_1738_peg_1794 or g_1738_peg_1563.
Subsystem: Glycerolipid metabolism

- Isocitrate + NAD+ <=> 2-Oxoglutarate + CO2 + NADH in the cytosol. Isocitrate dehydrogenase NAD (EC 1.1.1.286, 1.1.1.41), encoded by 479437_5_2407_8_peg.
Subsystem: Citrate cycle (TCA cycle)

- 5-Methyltetrahydrofolate + Corrinoid Iron sulfur protein <=> Methylcorrinoid iron sulfur protein + 5,6,7,8-Tetrahydrofolate in the cytosol. Methyltetrahydrofolate:corrinoid/iron-sulfur protein methyltransferase (MeTr), no gene assigned.
- CO2 + CoA + Reduced-Ferredoxin + Methylcorrinoid iron sulfur protein => Acetyl-CoA + Corrinoid Iron sulfur protein + Oxidized-Ferredoxin + H+ + H2O in the cytosol. CODH/Acetyl-CoA synthase (Wood-Ljundahl), no gene assigned.
Subsystem: Wood Ljungadhl Pathway

- H+ + O-Succinylbenzoyl-CoA => 1,4-Dihydroxy-2-naphthoyl-CoA + H2O in the cytosol. 1,4-dihydroxy-2-naphthoyl-CoA synthase, no gene assigned.
Subsystem: Vitamins and Cofactor Biosynthesis

- Gamma-butyrobetainyl-CoA + NAD+ <=> Crotonobetainyl-CoA + H+ + NADH in the cytosol. Butyrobetainyl-CoA conversion to crotonobetainyl-CoA, no gene assigned.
Subsystem: Fatty acid oxidation

- 2-Oxoglutarate + L-tryptophan <=> L-glutamate + Indolepyruvate in the cytosol. Tryptophan transaminase (EC 2.6.1.27), encoded by 479437_5_peg_1110.
Subsystem: Tryptophan metabolism

- (S)-dihydroorotate + NAD+ => H+ + NADH + Orotate in the cytosol. NAD dependent dihydoorotic acid dehydrogenase, encoded by 479437_5_1718_11_peg or 479437_5_1719_10_peg.
Subsystem: Pyrimidine catabolism